# Glycolysis / Gluconeogenesis - Sphingomonas sp. NIC1
KEGG pathway snj00010
Organism: Sphingomonas sp. NIC1 (Prokaryotes > Bacteria > Alphaproteobacteria > Sphingomonas)
Projected from a reference pathway through KEGG orthologs, so not all of it need apply to this organism.
Class: Metabolism > Carbohydrate metabolism

Glycolysis is the process of converting glucose into pyruvate and generating small amounts of ATP (energy) and NADH (reducing power). It is a central pathway that produces important precursor metabolites: six-carbon compounds of glucose-6P and fructose-6P and three-carbon compounds of glycerone-P, glyceraldehyde-3P, glycerate-3P, phosphoenolpyruvate, and pyruvate. Acetyl-CoA, another important precursor metabolite, is produced by oxidative decarboxylation of pyruvate. When the enzyme genes of this pathway are examined in completely sequenced genomes, the reaction steps of three-carbon compounds from glycerone-P to pyruvate form a conserved core module, which is found in almost all organisms and which sometimes contains operon structures in bacterial genomes. Gluconeogenesis is a synthesis pathway of glucose from noncarbohydrate precursors. It is essentially a reversal of glycolysis with minor variations of alternative paths.

## Gluconeogenesis, oxaloacetate => fructose-6P (module M00003, complete in this genome)
(1) Oxaloacetate => Phosphoenolpyruvate. ATP + Oxaloacetate <=> ADP + Phosphoenolpyruvate + CO2 (R00341, EC 4.1.1.49). Catalysed by phosphoenolpyruvate carboxykinase (ATP): A7E77_15215.
(2) Phosphoenolpyruvate <=> 2-Phospho-D-glycerate. 2-Phospho-D-glycerate <=> Phosphoenolpyruvate + H2O (R00658, EC 4.2.1.11). Catalysed by enolase 1/2/3: A7E77_11800.
(3) 2-Phospho-D-glycerate <=> 3-Phospho-D-glycerate (R01518, EC 5.4.2.11). Catalysed by 2,3-bisphosphoglycerate-dependent phosphoglycerate mutase: gpmA (A7E77_06685).
(4) 3-Phospho-D-glycerate <=> 3-Phospho-D-glyceroyl phosphate. ATP + 3-Phospho-D-glycerate <=> ADP + 3-Phospho-D-glyceroyl phosphate (R01512, EC 2.7.2.3). Catalysed by phosphoglycerate kinase: pgk (A7E77_01220).
(5) 3-Phospho-D-glyceroyl phosphate <=> D-Glyceraldehyde 3-phosphate. D-Glyceraldehyde 3-phosphate + Orthophosphate + NAD+ <=> 3-Phospho-D-glyceroyl phosphate + NADH + H+ (R01061, EC 1.2.1.12). Catalysed by glyceraldehyde 3-phosphate dehydrogenase (phosphorylating): A7E77_01230.
(6) D-Glyceraldehyde 3-phosphate <=> Glycerone phosphate (R01015, EC 5.3.1.1). Catalysed by triosephosphate isomerase (TIM): A7E77_00985.
(7) Glycerone phosphate + D-Glyceraldehyde 3-phosphate <=> D-Fructose 1,6-bisphosphate. D-Fructose 1,6-bisphosphate <=> Glycerone phosphate + D-Glyceraldehyde 3-phosphate (R01068, EC 4.1.2.13). Catalysed by fructose-bisphosphate aldolase, class I: A7E77_01200.
(8) D-Fructose 1,6-bisphosphate => D-Fructose 6-phosphate. D-Fructose 1,6-bisphosphate + H2O <=> D-Fructose 6-phosphate + Orthophosphate (R00762, EC 3.1.3.11). Catalysed by fructose-1,6-bisphosphatase II / sedoheptulose-1,7-bisphosphatase: A7E77_09660.

## Pyruvate oxidation, pyruvate => acetyl-CoA (module M00307, complete in this genome)
(1) Pyruvate + Thiamin diphosphate => 2-(alpha-Hydroxyethyl)thiamine diphosphate. Pyruvate + Thiamin diphosphate <=> 2-(alpha-Hydroxyethyl)thiamine diphosphate + CO2 (R00014, EC 1.2.4.1). Catalysed by pyruvate dehydrogenase E1 component subunit alpha: A7E77_15445; pyruvate dehydrogenase E1 component subunit beta: A7E77_15440.
(2) 2-(alpha-Hydroxyethyl)thiamine diphosphate + Enzyme N6-(lipoyl)lysine <=> [Dihydrolipoyllysine-residue acetyltransferase] S-acetyldihydrolipoyllysine + Thiamin diphosphate (R03270, EC 1.2.4.1). Catalysed by pyruvate dehydrogenase E1 component subunit alpha: A7E77_15445; pyruvate dehydrogenase E1 component subunit beta: A7E77_15440.
(3) [Dihydrolipoyllysine-residue acetyltransferase] S-acetyldihydrolipoyllysine <=> Acetyl-CoA + Enzyme N6-(dihydrolipoyl)lysine. Acetyl-CoA + Enzyme N6-(dihydrolipoyl)lysine <=> CoA + [Dihydrolipoyllysine-residue acetyltransferase] S-acetyldihydrolipoyllysine (R02569, EC 2.3.1.12). Catalysed by pyruvate dehydrogenase E2 component (dihydrolipoyllysine-residue acetyltransferase): A7E77_03375.
  Alternative to steps 1-3: Pyruvate => Acetyl-CoA. Pyruvate + CoA + NAD+ <=> Acetyl-CoA + CO2 + NADH + H+ (R00209, EC 1.2.1.104). Catalysed by pyruvate dehydrogenase E1 component subunit alpha: A7E77_15445; pyruvate dehydrogenase E1 component subunit beta: A7E77_15440; dihydrolipoyl dehydrogenase: A7E77_03360, A7E77_14590; pyruvate dehydrogenase E2 component (dihydrolipoyllysine-residue acetyltransferase): A7E77_03375.
(4) Enzyme N6-(dihydrolipoyl)lysine <=> Enzyme N6-(lipoyl)lysine. Enzyme N6-(dihydrolipoyl)lysine + NAD+ <=> Enzyme N6-(lipoyl)lysine + NADH + H+ (R07618, EC 1.8.1.4). Catalysed by dihydrolipoyl dehydrogenase: A7E77_03360, A7E77_14590.

## Glycolysis (Embden-Meyerhof pathway), glucose => pyruvate (module M00001, partly present)
(1) alpha-D-Glucose => alpha-D-Glucose 6-phosphate. ATP + alpha-D-Glucose <=> ADP + alpha-D-Glucose 6-phosphate (R01786, EC 2.7.1.2). Catalysed by glucokinase: A7E77_00495.
(2) alpha-D-Glucose 6-phosphate <=> D-Fructose 6-phosphate (R13199, EC 5.3.1.9). Catalysed by glucose-6-phosphate isomerase: A7E77_10485.
(3) D-Fructose 6-phosphate => D-Fructose 1,6-bisphosphate. Reaction R00756 or R05805. No gene is listed for this step.
(4) D-Fructose 1,6-bisphosphate <=> Glycerone phosphate + D-Glyceraldehyde 3-phosphate. Reaction R01068 (A7E77_01200), as in step 7 of module M00003.
(5) Glycerone phosphate <=> D-Glyceraldehyde 3-phosphate. Reaction R01015 (A7E77_00985), as in step 6 of module M00003.
(6) D-Glyceraldehyde 3-phosphate <=> 3-Phospho-D-glyceroyl phosphate. Reaction R01061 (A7E77_01230), as in step 5 of module M00003.
(7) 3-Phospho-D-glyceroyl phosphate <=> 3-Phospho-D-glycerate. Reaction R01512 (pgk), as in step 4 of module M00003.
(8) 3-Phospho-D-glycerate <=> 2-Phospho-D-glycerate. Reaction R01518 (gpmA), as in step 3 of module M00003.
(9) 2-Phospho-D-glycerate <=> Phosphoenolpyruvate. Reaction R00658 (A7E77_11800), as in step 2 of module M00003.
(10) Phosphoenolpyruvate => Pyruvate. ATP + Pyruvate <=> ADP + Phosphoenolpyruvate (R00200, EC 2.7.1.40). Catalysed by pyruvate kinase: A7E77_07160.

## Further reactions
  alpha-D-Glucose <=> beta-D-Glucose (R01602, EC 5.1.3.3). Catalysed by aldose 1-epimerase: A7E77_05055.
  beta-D-Glucose => beta-D-Glucose 6-phosphate. ATP + beta-D-Glucose <=> ADP + beta-D-Glucose 6-phosphate (R01600, EC 2.7.1.2). Catalysed by glucokinase: A7E77_00495.
  alpha-D-Glucose 6-phosphate <=> beta-D-Glucose 6-phosphate (R02739, EC 5.3.1.9). Catalysed by glucose-6-phosphate isomerase: A7E77_10485.
  alpha-D-Glucose 6-phosphate <=> beta-D-Fructose 6-phosphate (R02740, EC 5.3.1.9). Catalysed by glucose-6-phosphate isomerase: A7E77_10485.
  Pyruvate <=> Phosphoenolpyruvate. ATP + Pyruvate + Orthophosphate <=> AMP + Phosphoenolpyruvate + Diphosphate (R00206, EC 2.7.9.1). Catalysed by pyruvate, orthophosphate dikinase: A7E77_12890.
  Acetate => Acetyl-CoA. ATP + Acetate + CoA <=> AMP + Diphosphate + Acetyl-CoA (R00235, EC 6.2.1.1). Catalysed by acetyl-CoA synthetase: A7E77_00910, A7E77_15000.
  Acetaldehyde <=> Acetate. Acetaldehyde + NAD+ + H2O <=> Acetate + NADH + H+ (R00710, EC 1.2.1.3). Catalysed by aldehyde dehydrogenase (NAD+): A7E77_11225.
  Acetaldehyde <=> Acetate. Acetaldehyde + NADP+ + H2O <=> Acetate + NADPH + H+ (R00711, EC 1.2.1.-). Catalysed by aldehyde dehydrogenase: A7E77_00860.
  Ethanol <=> Acetaldehyde. Ethanol + NADP+ <=> Acetaldehyde + NADPH + H+ (R00746, EC 1.1.1.2). Catalysed by alcohol dehydrogenase (NADP+): A7E77_12005.
  Ethanol <=> Acetaldehyde. Ethanol + NAD+ <=> Acetaldehyde + NADH + H+ (R00754, EC 1.1.1.1). Catalysed by S-(hydroxymethyl)glutathione dehydrogenase / alcohol dehydrogenase: A7E77_01325, A7E77_01665.
  D-Glucose 1-phosphate <=> alpha-D-Glucose 6-phosphate (R00959, EC 5.4.2.2). Catalysed by phosphoglucomutase: A7E77_14615.
  Ethanol <=> Acetaldehyde. Ethanol + 2 Ferricytochrome c <=> 2 Ferrocytochrome c + Acetaldehyde + 2 H+ (R05198, EC 1.1.2.8). Catalysed by alcohol dehydrogenase (cytochrome c): A7E77_00885.

## Modules complete in this genome
  Glycolysis, core module involving three-carbon compounds (M00002)
  Gluconeogenesis, oxaloacetate => fructose-6P (M00003)
  Pyruvate oxidation, pyruvate => acetyl-CoA (M00307)
